MetaCyc:ornithine-citrulline shuttle in an organism or community that the file does not name
Subsystem of Model Exported from COBRA Toolbox (emilpaulitz/PCM), a genome-scale metabolic model of an organism or community that the file does not name. It holds 4 reactions and 4 genes.

1. CBP synthase (CBPS_h), EC 6.3.5.5
   H2O, water + 2 Adenosine 5-triphosphate + Glutamine + Bicarbonate + 3.20594 prot_G00204 + 1.25706 prot_G00699 → 2 Adenosine 5-diphosphate + Orthophosphate + Glutamate + 2 H+, proton + Carbamoyl phosphate  (chloroplast)
   Genes: ATws_4_1G36770 and ATws_4_3G36590
   Rhea 18633, 18634; KEGG R00575; MetaNetX MNXR96485

2. Gln synthetase (GlnS_h), EC 6.3.1.2
   Adenosine 5-triphosphate + Glutamate + Ammonia + 1.55063 prot_G01458 → Adenosine 5-diphosphate + Orthophosphate + Glutamine + H+, proton  (chloroplast)
   Genes: ATws_4_5G35650
   Rhea 16169, 16170; KEGG R00253; MetaNetX MNXR100024

3. Carbamoyl-phosphate:L-ornithine carbamoyltransferase (R01398), EC 2.1.3.3
   L-Ornithine + Carbamoyl phosphate + 0.0126741 prot_G00352 → Orthophosphate + L-Citrulline  (chloroplast)
   Genes: ATws_4_1G68000
   Rhea 19513, 19514; KEGG R01398; MetaNetX MNXR102137

4. Carbamoyl-phosphate:L-ornithine carbamoyltransferase (reversible) (R01398_REV), EC 2.1.3.3
   Orthophosphate + L-Citrulline + 0.105617 prot_G00352 → L-Ornithine + Carbamoyl phosphate  (chloroplast)
   Genes: ATws_4_1G68000
   Rhea 19513, 19514; KEGG R01398; MetaNetX MNXR102137

Genes: ATws_4_1G36770, ATws_4_3G36590, ATws_4_5G35650, ATws_4_1G68000